Lipopolysaccharide Biosynthesis / Recycling in Brucella anthropi ATCC 49188
Subsystem of KBase model GCF_000017405.1, a genome-scale metabolic model of Brucella anthropi ATCC 49188. It holds 10 reactions.
The model file names no subsystems; reactions are grouped by the subsystem or pathway that their identifiers have in BiGG, VMH, KEGG or MetaCyc, so a group may be only a fragment of its pathway.

- ATP + heptosyl-heptosyl-kdo2-lipidA → ADP + 4 H+ + phospho-heptosyl-heptosyl-kdo2-lipidA in the cytosol. LPS heptose kinase I (LPS core synthesis), no gene assigned.
- ADP-L-glycero-D-manno-heptose + phospho-heptosyl-heptosyl-kdo2-lipidA → ADP + heptosyl-phospho-heptosyl-heptosyl-kdo2-lipidA in the cytosol. heptosyltransferase III (LPS core synthesis), no gene assigned.
- ATP + heptosyl-phospho-heptosyl-heptosyl-kdo2-lipidA → ADP + H+ + phospho-heptosyl-phospho-heptosyl-heptosyl-kdo2-lipidA in the cytosol. LPS heptose kinase II (LPS core synthesis), no gene assigned.
- CMP-KDO + phospho-heptosyl-phospho-heptosyl-heptosyl-kdo2-lipidA → CMP + H+ + kdo-phospho-heptosyl-phospho-heptosyl-heptosyl-kdo2-lipidA in the cytosol. 3-deoxy-D-manno-octulosonic acid transferase III (LPS core biosynthesis), no gene assigned.
- 4 H+ + dTDP-rhamnose + kdo-phospho-heptosyl-phospho-heptosyl-heptosyl-kdo2-lipidA → dTDP + inner core oligosaccharide lipid A in the cytosol. rhamnosyltransferase I (LPS core biosynthesis), no gene assigned.
- UDP-glucose + inner core oligosaccharide lipid A → UDP + 4 H+ + glucosyl-inner core oligosaccharide lipid A in the cytosol. glucosyltransferase I (LPS core synthesis), no gene assigned.
- UDP-glucose + glucosyl-inner core oligosaccharide lipid A → UDP + galactosyl-glucosyl-inner core oligosaccharide lipid A in the cytosol. galactosyltransferase I (LPS core synthesis), no gene assigned.
- UDP-glucose + galactosyl-glucosyl-inner core oligosaccharide lipid A → UDP + glucosyl-galactosyl-glucosyl-inner core oligosaccharide lipid A in the cytosol. glucosyltransferase II (LPS core synthesis), no gene assigned.
- UDP-glucose + glucosyl-galactosyl-glucosyl-inner core oligosaccharide lipid A → UDP + glucosyl-glucosyl-galactosyl-glucosyl-inner core oligosaccharide lipid A in the cytosol. glucosyltransferase III (LPS core synthesis), no gene assigned.
- ADP-L-glycero-D-manno-heptose + glucosyl-glucosyl-galactosyl-glucosyl-inner core oligosaccharide lipid A → ADP + core oligosaccharide lipid A in the cytosol. heptosyltransferase IV (LPS core synthesis), no gene assigned.